Pathway: Fatty acid biosynthesis - Streptococcus suis P1/7 (serotype 2)
KEGG pathway ssi00061
Organism: Streptococcus suis P1/7 (serotype 2) (Prokaryotes > Bacteria > Bacilli > Streptococcus)
Genes are placed on KEGG's reference pathway by orthology. The organism may not use every step.
Class: Metabolism > Lipid metabolism

## Fatty acid biosynthesis, elongation (module M00083, complete in this genome)
Step 1: Acetyl-[acyl-carrier protein] + Malonyl-[acyl-carrier protein] => Acetoacetyl-[acp]. Acetyl-[acyl-carrier protein] + Malonyl-[acyl-carrier protein] <=> Acetoacetyl-[acp] + CO2 + Acyl-carrier protein (R04355, EC 2.3.1.179). Catalysed by 3-oxoacyl-[acyl-carrier-protein] synthase II: fabF (SSU1602).
Step 2: Acetoacetyl-[acp] <=> (3R)-3-Hydroxybutanoyl-[acyl-carrier protein]. (3R)-3-Hydroxybutanoyl-[acyl-carrier protein] + NADP+ <=> Acetoacetyl-[acp] + NADPH + H+ (R04533, EC 1.1.1.100). Catalysed by 3-oxoacyl-[acyl-carrier protein] reductase: SSU1400, fabG (SSU1603).
Step 3: (3R)-3-Hydroxybutanoyl-[acyl-carrier protein] <=> But-2-enoyl-[acyl-carrier protein]. (3R)-3-Hydroxybutanoyl-[acyl-carrier protein] <=> But-2-enoyl-[acyl-carrier protein] + H2O (R04428, EC 4.2.1.59). Catalysed by 3-hydroxyacyl-[acyl-carrier-protein] dehydratase: fabZ (SSU1600).
Step 4: But-2-enoyl-[acyl-carrier protein] <=> Butyryl-[acp]. Butyryl-[acp] + NAD+ <=> But-2-enoyl-[acyl-carrier protein] + NADH + H+ (R04429, EC 1.3.1.9). Catalysed by enoyl-[acyl-carrier protein] reductase II: fabK (SSU1605).
Step 5: Butyryl-[acp] + Malonyl-[acyl-carrier protein] => 3-Oxohexanoyl-[acp]. Butyryl-[acp] + Malonyl-[acyl-carrier protein] <=> 3-Oxohexanoyl-[acp] + CO2 + Acyl-carrier protein (R04952, EC 2.3.1.179). Catalysed by 3-oxoacyl-[acyl-carrier-protein] synthase II: fabF.
Step 6: 3-Oxohexanoyl-[acp] <=> (3R)-3-Hydroxyhexanoyl-[acyl-carrier protein]. (3R)-3-Hydroxyhexanoyl-[acyl-carrier protein] + NADP+ <=> 3-Oxohexanoyl-[acp] + NADPH + H+ (R04953, EC 1.1.1.100). Catalysed by 3-oxoacyl-[acyl-carrier protein] reductase: SSU1400, fabG.
Step 7: (3R)-3-Hydroxyhexanoyl-[acyl-carrier protein] <=> trans-Hex-2-enoyl-[acp]. (3R)-3-Hydroxyhexanoyl-[acyl-carrier protein] <=> trans-Hex-2-enoyl-[acp] + H2O (R04954, EC 4.2.1.59). Catalysed by 3-hydroxyacyl-[acyl-carrier-protein] dehydratase: fabZ.
Step 8: trans-Hex-2-enoyl-[acp] <=> Hexanoyl-[acp]. Hexanoyl-[acp] + NAD+ <=> trans-Hex-2-enoyl-[acp] + NADH + H+ (R04955, EC 1.3.1.9). Catalysed by enoyl-[acyl-carrier protein] reductase II: fabK.
Step 9: Hexanoyl-[acp] + Malonyl-[acyl-carrier protein] => 3-Oxooctanoyl-[acp]. Hexanoyl-[acp] + Malonyl-[acyl-carrier protein] <=> 3-Oxooctanoyl-[acp] + CO2 + Acyl-carrier protein (R04957, EC 2.3.1.179). Catalysed by 3-oxoacyl-[acyl-carrier-protein] synthase II: fabF.
Step 10: 3-Oxooctanoyl-[acp] <=> (3R)-3-Hydroxyoctanoyl-[acyl-carrier protein]. (3R)-3-Hydroxyoctanoyl-[acyl-carrier protein] + NADP+ <=> 3-Oxooctanoyl-[acp] + NADPH + H+ (R04536, EC 1.1.1.100). Catalysed by 3-oxoacyl-[acyl-carrier protein] reductase: SSU1400, fabG.
Step 11: (3R)-3-Hydroxyoctanoyl-[acyl-carrier protein] <=> trans-Oct-2-enoyl-[acp]. (3R)-3-Hydroxyoctanoyl-[acyl-carrier protein] <=> trans-Oct-2-enoyl-[acp] + H2O (R04537, EC 4.2.1.59). Catalysed by 3-hydroxyacyl-[acyl-carrier-protein] dehydratase: fabZ.
Step 12: trans-Oct-2-enoyl-[acp] <=> Octanoyl-[acp]. Octanoyl-[acp] + NAD+ <=> trans-Oct-2-enoyl-[acp] + NADH + H+ (R04958, EC 1.3.1.9). Catalysed by enoyl-[acyl-carrier protein] reductase II: fabK.
Step 13: Octanoyl-[acp] + Malonyl-[acyl-carrier protein] => 3-Oxodecanoyl-[acp]. Octanoyl-[acp] + Malonyl-[acyl-carrier protein] <=> 3-Oxodecanoyl-[acp] + CO2 + Acyl-carrier protein (R04960, EC 2.3.1.179). Catalysed by 3-oxoacyl-[acyl-carrier-protein] synthase II: fabF.
Step 14: 3-Oxodecanoyl-[acp] <=> (3R)-3-Hydroxydecanoyl-[acyl-carrier protein]. (3R)-3-Hydroxydecanoyl-[acyl-carrier protein] + NADP+ <=> 3-Oxodecanoyl-[acp] + NADPH (R04534, EC 1.1.1.100). Catalysed by 3-oxoacyl-[acyl-carrier protein] reductase: SSU1400, fabG.
Step 15: (3R)-3-Hydroxydecanoyl-[acyl-carrier protein] <=> trans-Dec-2-enoyl-[acp]. (3R)-3-Hydroxydecanoyl-[acyl-carrier protein] <=> trans-Dec-2-enoyl-[acp] + H2O (R04535, EC 4.2.1.59). Catalysed by 3-hydroxyacyl-[acyl-carrier-protein] dehydratase: fabZ.
Step 16: trans-Dec-2-enoyl-[acp] <=> Decanoyl-[acp]. Decanoyl-[acp] + NAD+ <=> trans-Dec-2-enoyl-[acp] + NADH + H+ (R04961, EC 1.3.1.9). Catalysed by enoyl-[acyl-carrier protein] reductase II: fabK.
Step 17: Decanoyl-[acp] + Malonyl-[acyl-carrier protein] => 3-Oxododecanoyl-[acp]. Decanoyl-[acp] + Malonyl-[acyl-carrier protein] <=> 3-Oxododecanoyl-[acp] + CO2 + Acyl-carrier protein (R04963, EC 2.3.1.179). Catalysed by 3-oxoacyl-[acyl-carrier-protein] synthase II: fabF.
Step 18: 3-Oxododecanoyl-[acp] <=> (3R)-3-Hydroxydodecanoyl-[acyl-carrier protein]. (3R)-3-Hydroxydodecanoyl-[acyl-carrier protein] + NADP+ <=> 3-Oxododecanoyl-[acp] + NADPH + H+ (R04964, EC 1.1.1.100). Catalysed by 3-oxoacyl-[acyl-carrier protein] reductase: SSU1400, fabG.
Step 19: (3R)-3-Hydroxydodecanoyl-[acyl-carrier protein] <=> trans-Dodec-2-enoyl-[acp]. (3R)-3-Hydroxydodecanoyl-[acyl-carrier protein] <=> trans-Dodec-2-enoyl-[acp] + H2O (R04965, EC 4.2.1.59). Catalysed by 3-hydroxyacyl-[acyl-carrier-protein] dehydratase: fabZ.
Step 20: trans-Dodec-2-enoyl-[acp] <=> Dodecanoyl-[acyl-carrier protein]. Dodecanoyl-[acyl-carrier protein] + NAD+ <=> trans-Dodec-2-enoyl-[acp] + NADH + H+ (R04724, EC 1.3.1.9). Catalysed by enoyl-[acyl-carrier protein] reductase II: fabK.
Step 21: Dodecanoyl-[acyl-carrier protein] + Malonyl-[acyl-carrier protein] => 3-Oxotetradecanoyl-[acp]. Dodecanoyl-[acyl-carrier protein] + Malonyl-[acyl-carrier protein] <=> 3-Oxotetradecanoyl-[acp] + CO2 + Acyl-carrier protein (R04726, EC 2.3.1.179). Catalysed by 3-oxoacyl-[acyl-carrier-protein] synthase II: fabF.
Step 22: 3-Oxotetradecanoyl-[acp] <=> (3R)-3-Hydroxytetradecanoyl-[acyl-carrier protein]. (3R)-3-Hydroxytetradecanoyl-[acyl-carrier protein] + NADP+ <=> 3-Oxotetradecanoyl-[acp] + NADPH + H+ (R04566, EC 1.1.1.100). Catalysed by 3-oxoacyl-[acyl-carrier protein] reductase: SSU1400, fabG.
Step 23: (3R)-3-Hydroxytetradecanoyl-[acyl-carrier protein] <=> trans-Tetradec-2-enoyl-[acp]. (3R)-3-Hydroxytetradecanoyl-[acyl-carrier protein] <=> trans-Tetradec-2-enoyl-[acp] + H2O (R04568, EC 4.2.1.59). Catalysed by 3-hydroxyacyl-[acyl-carrier-protein] dehydratase: fabZ.
Step 24: trans-Tetradec-2-enoyl-[acp] <=> Tetradecanoyl-[acp]. Tetradecanoyl-[acp] + NAD+ <=> trans-Tetradec-2-enoyl-[acp] + NADH + H+ (R04966, EC 1.3.1.9). Catalysed by enoyl-[acyl-carrier protein] reductase II: fabK.
Step 25: Tetradecanoyl-[acp] + Malonyl-[acyl-carrier protein] => 3-Oxohexadecanoyl-[acp]. Tetradecanoyl-[acp] + Malonyl-[acyl-carrier protein] <=> 3-Oxohexadecanoyl-[acp] + CO2 + Acyl-carrier protein (R04968, EC 2.3.1.179). Catalysed by 3-oxoacyl-[acyl-carrier-protein] synthase II: fabF.
Step 26: 3-Oxohexadecanoyl-[acp] <=> (3R)-3-Hydroxypalmitoyl-[acyl-carrier protein]. (3R)-3-Hydroxypalmitoyl-[acyl-carrier protein] + NADP+ <=> 3-Oxohexadecanoyl-[acp] + NADPH + H+ (R04543, EC 1.1.1.100). Catalysed by 3-oxoacyl-[acyl-carrier protein] reductase: SSU1400, fabG.
Step 27: (3R)-3-Hydroxypalmitoyl-[acyl-carrier protein] <=> trans-Hexadec-2-enoyl-[acp]. (3R)-3-Hydroxypalmitoyl-[acyl-carrier protein] <=> trans-Hexadec-2-enoyl-[acp] + H2O (R04544, EC 4.2.1.59). Catalysed by 3-hydroxyacyl-[acyl-carrier-protein] dehydratase: fabZ.
Step 28: trans-Hexadec-2-enoyl-[acp] <=> Hexadecanoyl-[acp]. Hexadecanoyl-[acp] + NAD+ <=> trans-Hexadec-2-enoyl-[acp] + NADH + H+ (R04969, EC 1.3.1.9). Catalysed by enoyl-[acyl-carrier protein] reductase II: fabK.

## Fatty acid biosynthesis, initiation (module M00082, complete in this genome)
Step 1: Acetyl-CoA <=> Malonyl-CoA. ATP + Acetyl-CoA + HCO3- <=> ADP + Orthophosphate + Malonyl-CoA (R00742, EC 6.4.1.2). Catalysed by acetyl-CoA carboxylase, biotin carboxylase subunit: accC (SSU1599); acetyl-CoA carboxylase carboxyl transferase subunit alpha: accA (SSU1597); acetyl-CoA carboxylase carboxyl transferase subunit beta: accD (SSU1598); acetyl-CoA carboxylase biotin carboxyl carrier protein: fabE (SSU1601).
Step 2: Malonyl-CoA => Malonyl-[acyl-carrier protein]. Malonyl-CoA + Acyl-carrier protein <=> CoA + Malonyl-[acyl-carrier protein] (R01626, EC 2.3.1.39). Catalysed by [acyl-carrier-protein] S-malonyltransferase: fabD (SSU1604).
Step 3: From the substrate of step 1: Acetyl-CoA => Acetyl-[acyl-carrier protein]. Reaction R01624. No gene is listed for this step.
Step 4: Acetyl-[acyl-carrier protein] + Malonyl-[acyl-carrier protein] => Acetoacetyl-[acp]. Reaction R04355 (fabF), as in step 1 of module M00083.
Alternative to steps 3-4: Acetyl-CoA + Malonyl-[acyl-carrier protein] => Acetoacetyl-[acp]. Acetyl-CoA + Malonyl-[acyl-carrier protein] <=> Acetoacetyl-[acp] + CoA + CO2 (R10707, EC 2.3.1.180). Catalysed by 3-oxoacyl-[acyl-carrier-protein] synthase III: fabH (SSU1607).

## Further reactions
Acyl-[acyl-carrier protein] + Malonyl-[acyl-carrier protein] => 3-Oxoacyl-[acyl-carrier protein]. Acyl-[acyl-carrier protein] + Malonyl-[acyl-carrier protein] <=> 3-Oxoacyl-[acyl-carrier protein] + CO2 + Acyl-carrier protein (R02768, EC 2.3.1.179). Catalysed by 3-oxoacyl-[acyl-carrier-protein] synthase II: fabF.
3-Oxoacyl-[acyl-carrier protein] <=> (3R)-3-Hydroxyacyl-[acyl-carrier protein]. (3R)-3-Hydroxyacyl-[acyl-carrier protein] + NADP+ <=> 3-Oxoacyl-[acyl-carrier protein] + NADPH + H+ (R02767, EC 1.1.1.100). Catalysed by 3-oxoacyl-[acyl-carrier protein] reductase: SSU1400, fabG.
(3R)-3-Hydroxyacyl-[acyl-carrier protein] <=> trans-2,3-Dehydroacyl-[acyl-carrier protein]. (3R)-3-Hydroxyacyl-[acyl-carrier protein] <=> trans-2,3-Dehydroacyl-[acyl-carrier protein] + H2O (R10208, EC 4.2.1.59). Catalysed by 3-hydroxyacyl-[acyl-carrier-protein] dehydratase: fabZ.
trans-2,3-Dehydroacyl-[acyl-carrier protein] <=> Acyl-[acyl-carrier protein]. Acyl-[acyl-carrier protein] + NAD+ <=> trans-2,3-Dehydroacyl-[acyl-carrier protein] + NADH + H+ (R01403, EC 1.3.1.9). Catalysed by enoyl-[acyl-carrier protein] reductase II: fabK.
Hexadecanoyl-[acp] + Malonyl-[acyl-carrier protein] => 3-Oxostearoyl-[acp]. Hexadecanoyl-[acp] + Malonyl-[acyl-carrier protein] <=> 3-Oxostearoyl-[acp] + Acyl-carrier protein + CO2 (R07762, EC 2.3.1.179). Catalysed by 3-oxoacyl-[acyl-carrier-protein] synthase II: fabF.
3-Oxostearoyl-[acp] <=> (3R)-3-Hydroxyoctadecanoyl-[acyl-carrier protein]. 3-Oxostearoyl-[acp] + NADPH + H+ <=> (3R)-3-Hydroxyoctadecanoyl-[acyl-carrier protein] + NADP+ (R07763, EC 1.1.1.100). Catalysed by 3-oxoacyl-[acyl-carrier protein] reductase: SSU1400, fabG.
(3R)-3-Hydroxyoctadecanoyl-[acyl-carrier protein] <=> (2E)-Octadecenoyl-[acp]. (3R)-3-Hydroxyoctadecanoyl-[acyl-carrier protein] <=> (2E)-Octadecenoyl-[acp] + H2O (R07764, EC 2.3.1.-, 4.2.1.-). Catalysed by 3-hydroxyacyl-[acyl-carrier-protein] dehydratase: fabZ.
(2E)-Octadecenoyl-[acp] <=> Octadecanoyl-[acyl-carrier protein]. (2E)-Octadecenoyl-[acp] + NADH + H+ <=> Octadecanoyl-[acyl-carrier protein] + NAD+ (R07765, EC 1.3.1.9). Catalysed by enoyl-[acyl-carrier protein] reductase II: fabK.
trans-Dec-2-enoyl-[acp] <=> cis-Dec-3-enoyl-[acp] (R07639, EC 5.3.3.14). Catalysed by trans-2-decenoyl-[acyl-carrier protein] isomerase: SSU1609.

## Other genes on the map
SSU0025: putative acyl carrier protein [K02078]
acpP (SSU1606): acyl carrier protein (ACP) [K02078]

## Modules complete in this genome
Fatty acid biosynthesis, initiation (M00082)
Fatty acid biosynthesis, elongation (M00083)
